Glycolysis / Gluconeogenesis in Methylophaga frappieri
Subsystem of KBase model GCF_000260965.1, a genome-scale metabolic model of Methylophaga frappieri. It holds 17 reactions and 22 genes.
The model file names no subsystems; reactions are grouped by the subsystem or pathway that their identifiers have in BiGG, VMH, KEGG or MetaCyc, so a group may be only a fragment of its pathway.

- ATP + Pyruvate <-> ADP + Phosphoenolpyruvate + H+ in the cytosol. ATP:pyruvate 2-O-phosphotransferase (EC 2.7.1.40), encoded by Q7C_RS10330.
- 2-Phospho-D-glycerate <-> H2O + Phosphoenolpyruvate in the cytosol. 2-phospho-D-glycerate hydro-lyase (phosphoenolpyruvate-forming) (EC 4.2.1.11), encoded by Q7C_RS01390.
- NAD + Phosphate + Glyceraldehyde3-phosphate <-> NADH + H+ + 1,3-Bisphospho-D-glycerate in the cytosol. D-Glyceraldehyde-3-phosphate:NAD+ oxidoreductase(phosphorylating) (EC 1.2.1.12, 1.2.1.59), encoded by Q7C_RS10320 and Q7C_RS10120.
- ATP + 3-Phosphoglycerate <-> ADP + 1,3-Bisphospho-D-glycerate in the cytosol. ATP:3-phospho-D-glycerate 1-phosphotransferase (EC 2.7.2.3), encoded by Q7C_RS10325.
- Glyceraldehyde3-phosphate <-> Glycerone-phosphate in the cytosol. D-glyceraldehyde-3-phosphate aldose-ketose-isomerase (EC 5.3.1.1), encoded by Q7C_RS05795.
- ADPglucose + glycogen(n-1) <-> ADP + Glycogen in the cytosol. glycogen synthase (ADPGlc) (EC 2.4.1.21), encoded by Q7C_RS05965.
- ATP + beta-D-Glucose <-> ADP + H+ + beta-D-Glucose 6-phosphate in the cytosol. ATP:beta-D-glucose 6-phosphotransferase (EC 2.7.1.1, 2.7.1.2), encoded by Q7C_RS06110.
- beta-D-Glucose 6-phosphate <-> D-fructose-6-phosphate in the cytosol. beta-D-Glucose 6-phosphate ketol-isomerase (EC 5.3.1.9), encoded by Q7C_RS04860.
- D-glucose-6-phosphate <-> beta-D-Glucose 6-phosphate in the cytosol. alpha-D-Glucose 6-phosphate ketol-isomerase (EC 5.1.3.15, 5.3.1.9), encoded by Q7C_RS04860.
- 2-Phospho-D-glycerate <-> 3-Phosphoglycerate in the cytosol. 2-Phospho-D-glycerate 2,3-phosphomutase (EC 5.4.2.1, 5.4.2.11, 5.4.2.12), encoded by Q7C_RS09650.
- NAD + Ethanol <-> NADH + H+ + Acetaldehyde in the cytosol. Ethanol:NAD+ oxidoreductase (EC 1.1.1.1, 1.1.1.71), encoded by Q7C_RS03635.
- H2O + NAD + Acetaldehyde -> NADH + Acetate + 2 H+ in the cytosol. Acetaldehyde:NAD+ oxidoreductase (EC 1.2.1.3, 1.2.1.5), encoded by Q7C_RS00250 and Q7C_RS09885 and Q7C_RS04605 and Q7C_RS03740.
- ATP + CoA + Acetate <-> PPi + AMP + Acetyl-CoA + H+ in the cytosol. Acetate:CoA ligase (AMP-forming) (EC 6.2.1.1), encoded by Q7C_RS00255.
- Acetyl-CoA + Dihydrolipoamide <-> CoA + S-Acetyldihydrolipoamide in the cytosol. acetyl-CoA:enzyme N6-(dihydrolipoyl)lysine S-acetyltransferase (EC 2.3.1.12), encoded by Q7C_RS00555.
- Lipoamide + 2-Hydroxyethyl-ThPP <-> TPP + S-Acetyldihydrolipoamide in the cytosol. 2-(alpha-Hydroxyethyl)thiamine diphosphate:lipoamide (EC 1.2.4.1), encoded by Q7C_RS00560.
- Pyruvate + TPP + H+ -> CO2 + 2-Hydroxyethyl-ThPP in the cytosol. pyruvate:thiamin diphosphate acetaldehydetransferase (decarboxylating) (EC 1.2.4.1, 2.2.1.6, 4.1.1.1), encoded by (Q7C_RS12720 and Q7C_RS12725) or Q7C_RS00560.
- Glucose-1-phosphate <-> D-glucose-6-phosphate in the cytosol. alpha-D-Glucose 1-phosphate 1,6-phosphomutase (EC 5.4.2.2, 5.4.2.5), encoded by Q7C_RS10940 and Q7C_RS12785.

Genes: Q7C_RS00560, Q7C_RS10330, Q7C_RS10320, Q7C_RS10120, Q7C_RS00250, Q7C_RS09885, Q7C_RS04605, Q7C_RS03740, Q7C_RS04860, Q7C_RS05795, Q7C_RS05965, Q7C_RS00555, Q7C_RS06110, Q7C_RS10325, Q7C_RS09650, Q7C_RS03635, Q7C_RS12720, Q7C_RS12725, Q7C_RS01390, Q7C_RS00255, Q7C_RS10940, Q7C_RS12785